One subsystem of 412419.20 (emmamglass/Bacterial_Pathogens_GENRE_Database), a genome-scale metabolic model of Borrelia duttonii Ly: 9 reactions and 6 genes.
The model file names no subsystems; reactions are grouped by the subsystem or pathway that their identifiers have in BiGG, VMH, KEGG or MetaCyc, so a group may be only a fragment of its pathway.
Gene identifiers with a prefix, such as bcw:Q7M_125, appear to be sequence matches in KEGG and can belong to other species.

- 1,2-diacyl-sn-glycerol 3-phosphate + CTP ⇌ PPi + CDP-diacylglycerol in the cytosol. CTP:phosphatidate cytidyltransferase (EC 2.7.7.41), encoded by bcw:Q7M_125.
- Glycerol-3-phosphate + CDP-diacylglycerol ⇌ CMP + Phosphatidylglycerophosphate + H+ in the cytosol. CDPdiacylglycerol:sn-glycerol-3-phosphate 3-phosphatidyltransferase (EC 2.7.8.5), encoded by bdu:BDU_724.
- Choline + CDP-diacylglycerol ⇌ Lecithin + CMP + H+ in the cytosol. CDP-diacylglycerol:choline O-phosphatidyltransferase (EC 2.7.8.24), encoded by bdu:BDU_250.
- Glycerophosphoethanolamine + H2O → Aminoethanol + H+ + Glycerol-3-phosphate in the cytosol. Glycerophosphodiester phosphodiesterase (Glycerophosphoethanolamine) (EC 3.1.4.2, 3.1.4.46), encoded by bdu:BDU_243.
- FAD + Glycerol-3-phosphate ⇌ Glycerone-phosphate + FADH2 in the cytosol. RXN-6841 (EC 1.1.5.3, 1.1.99.5), encoded by bdu:BDU_244.
- NAD + Glycerol-3-phosphate ⇌ NADH + H+ + Glycerone-phosphate in the cytosol. 1.1.1.8-RXN (EC 1.1.1.94), encoded by bdu:BDU_363.
- NADP + Glycerol-3-phosphate ⇌ NADPH + H+ + Glycerone-phosphate in the cytosol. Glycerol-3-Phosphate Dehydrogenase (Nad(P)+)-(Nadp) (EC 1.1.1.94), encoded by bdu:BDU_363.
- Glycerophosphocholine + H2O → H+ + Glycerol-3-phosphate + Choline in the cytosol. Sn-Glycero-3-Phosphocholine Glycerophosphohydrolase (EC 3.1.4.2, 3.1.4.46), encoded by bdu:BDU_243.
- A + (2S)-2,3-bis{[(3R,7R,11R)-3,7,11,15-tetramethylhexadecyl]oxy}propyl phosphate ⇌ 2,3-Bis-O-(geranylgeranyl)glycerol 1-phosphate + AH2 in the cytosol. 2,3-bis-(O-phytanyl)-sn-glycerol 1-phosphate:acceptor oxidoreductase (EC 1.3.99.34), no gene assigned.

Genes: bdu:BDU_724, bcw:Q7M_125, bdu:BDU_244, bdu:BDU_250, bdu:BDU_243, bdu:BDU_363

Subsystem: Glycerophospholipid metabolism